Cardiolipin Biosynthesis CL(18:0/20:0/20:0/22:0) (SMP0081485, PW082501)

Organism: Arabidopsis thaliana
Category: Metabolic

Description:
Cardiolipin (CL) is an important component of the inner mitochondrial membrane, and it is essential for the optimal function of numerous enzymes that are involved in mitochondrial energy metabolism (Wikipedia). Cardiolipin biosynthesis occurs mainly in the mitochondria. All membrane-localized enzymes are coloured dark green in the image. First, dihydroxyacetone phosphate (or glycerone phosphate) from glycolysis is used by the chloroplastic enzyme glycerol-3-phosphate dehydrogenase [NAD(+)] to synthesize sn-glycerol 3-phosphate. Second, the mitochondrial enzyme glycerol-3-phosphate acyltransferase esterifies an acyl-group to the sn-1 position of sn-glycerol 3-phosphate to form 1-acyl-sn-glycerol 3-phosphate (lysophosphatidic acid or LPA). Third, the enzyme 1-acyl-sn-glycerol-3-phosphate acyltransferase converts LPA into phosphatidic acid (PA or 1,2-diacyl-sn-glycerol 3-phosphate) by esterifying an acyl-group to the sn-2 position of the glycerol backbone. PA is then transferred to the inner mitochondrial membrane to continue cardiolipin synthesis. Fourth, magnesium-dependent phosphatidate cytidylyltransferase catalyzes the conversion of PA into CDP-diacylglycerol. Fifth, CDP-diacylglycerol--glycerol-3-phosphate 3-phosphatidyltransferase synthesizes phosphatidylglycerophosphate (PGP). Sixth, phosphatidylglycerophosphatase and protein-tyrosine phosphatase dephosphorylates PGP to form phosphatidylglycerol (PG). Last, cardiolipin synthase catalyzes the synthesis of cardiolipin by transferring a phosphatidyl group from a second CDP-diacylglycerol to PG. It requires a divalent metal cation cofactor.

Reactions and transport:
1. NADH + Dihydroxyacetone phosphate + Hydrogen Ion => NAD + Glycerol 3-phosphate; catalysed by Glycerol-3-phosphate dehydrogenase [NAD(+)], chloroplastic (DHAPRD)
2. Stearoyl-CoA + Glycerol 3-phosphate => Coenzyme A + LPA(18:0/0:0); catalysed by glycerol-3-phosphate acyltransferase 1 (GPAT1)
3. Eicosanoyl-CoA + LPA(18:0/0:0) => Coenzyme A + PA(18:0/20:0); catalysed by 1-acyl-sn-glycerol-3-phosphate acyltransferase 3 (LPAT3)
4. Transport: PA(18:0/20:0) [Mitochondrial Outer Membrane] => PA(18:0/20:0) [Mitochondrial Inner Membrane]
5. PA(18:0/20:0) + Cytidine triphosphate => CDP-DG(18:0/20:0) + Pyrophosphate; catalysed by Phosphatidate cytidylyltransferase 1 (CDS1); EC 2.7.7.41
6. CDP-DG(18:0/20:0) + Glycerol 3-phosphate => Cytidine monophosphate + PGP(18:0/20:0); catalysed by CDP-diacylglycerol--glycerol-3-phosphate 3-phosphatidyltransferase 1, chloroplastic (PGP1); EC 2.7.8.5
7. Water + PGP(18:0/20:0) => PG(18:0/20:0) + Phosphate; catalysed by Putative dual specificity protein phosphatase DSP8 (AT2G35680)
8. PG(18:0/20:0) + CDP-DG(20:0/22:0) => Cytidine monophosphate + CL(18:0/20:0/20:0/22:0); catalysed by Cardiolipin synthase (CMP-forming), mitochondrial (CLS)

Linked pathways:
Glycolysis via Dihydroxyacetone phosphate

Proteins:
Cardiolipin synthase (CMP-forming), mitochondrial (CLS, Q93YW7); Phosphatidate cytidylyltransferase 1 (CDS1, O04928); 1-acyl-sn-glycerol-3-phosphate acyltransferase 3 (LPAT3, Q9SYC8); Putative dual specificity protein phosphatase DSP8 (AT2G35680, Q9ZQP1); glycerol-3-phosphate acyltransferase 1 (GPAT1, Q9SHJ5); CDP-diacylglycerol--glycerol-3-phosphate 3-phosphatidyltransferase 1, chloroplastic (PGP1, O80952); Glycerol-3-phosphate dehydrogenase [NAD(+)] 1, chloroplastic (DHAPRD, Q9SCX9)

Metabolites:
CDP-DG(18:0/20:0); CDP-DG(20:0/22:0); CL(18:0/20:0/20:0/22:0); Coenzyme A; Cytidine monophosphate; Cytidine triphosphate; Dihydroxyacetone phosphate; Eicosanoyl-CoA; Glycerol 3-phosphate; Hydrogen Ion; LPA(18:0/0:0); NAD; NADH; PA(18:0/20:0); PG(18:0/20:0); PGP(18:0/20:0); Phosphate; Pyrophosphate; Stearoyl-CoA; Water